Beta oxidation of branched-chain fatty acids (mitochondrial) in Homo sapiens
Subsystem of ecModel_batch (SysBioChalmers/EnzymeConstrained_humanModels), a genome-scale metabolic model of Homo sapiens. It holds 13 reactions and 9 genes.

1. (No1) (HMR_3522No1)
   4(R),8-dimethyl-nonanoyl-CoA [mitochondria] + FAD [mitochondria] + 1.4468e-05 prot_P11310 [extracellular] => 4(R),8-dimethyl-trans-2-nonenoyl-CoA [mitochondria] + FADH2 [mitochondria]
   Genes: ACADM

2. (No1) (HMR_3523No1)
   4(R),8-dimethyl-trans-2-nonenoyl-CoA [mitochondria] + H2O [mitochondria] + 4.9017e-08 prot_P30084 [extracellular] + 4.9017e-08 prot_P40939 [extracellular] + 4.9017e-08 prot_Q08426 [extracellular] => 3(S)-hydroxy-4(R),8-dimethyl-nonanoyl-CoA [mitochondria]
   Genes: HADHA and EHHADH and ECHS1

3. (No1) (HMR_3524No1)
   3(S)-hydroxy-4(R),8-dimethyl-nonanoyl-CoA [mitochondria] + NAD+ [mitochondria] + 1.5288e-07 prot_P40939 [extracellular] + 1.5288e-07 prot_Q16836 [extracellular] + 1.5288e-07 prot_Q99714 [extracellular] => 3-oxo-4(R),8-dimethyl-nonanoyl-CoA [mitochondria] + H+ [mitochondria] + NADH [mitochondria]
   Genes: HSD17B10 and HADHA and HADH

4. (No1) (HMR_3525No1)
   3-oxo-4(R),8-dimethyl-nonanoyl-CoA [mitochondria] + CoA [mitochondria] + 1.8769e-05 prot_P40939 [extracellular] + 1.8769e-05 prot_P42765 [extracellular] + 1.8769e-05 prot_P55084 [extracellular] => 2(R),6-dimethyl-heptanoyl-CoA [mitochondria] + acetyl-CoA [mitochondria]
   Genes: HADHA and HADHB and ACAA2

5. (No1) (HMR_3526No1)
   2(R),6-dimethyl-heptanoyl-CoA [mitochondria] + 4.5612e-06 prot_Q9UHK6 [extracellular] => 2(S),6-dimethyl-heptanoyl-CoA [mitochondria]
   Genes: AMACR

6. (No1) (HMR_3527No1)
   2(S),6-dimethyl-heptanoyl-CoA [mitochondria] + FAD [mitochondria] + 1.4468e-05 prot_P11310 [extracellular] => 2,6-dimethyl-trans-2-heptenoyl-CoA [mitochondria] + FADH2 [mitochondria]
   Genes: ACADM

7. (No1) (HMR_3528No1)
   2,6-dimethyl-trans-2-heptenoyl-CoA [mitochondria] + H2O [mitochondria] + 4.9017e-08 prot_P30084 [extracellular] + 4.9017e-08 prot_P40939 [extracellular] + 4.9017e-08 prot_Q08426 [extracellular] => 3(S)-hydroxy-2(S),6-dimethyl-heptanoyl-CoA [mitochondria]
   Genes: HADHA and EHHADH and ECHS1

8. (No1) (HMR_3529No1)
   3(S)-hydroxy-2(S),6-dimethyl-heptanoyl-CoA [mitochondria] + NAD+ [mitochondria] + 1.5288e-07 prot_P40939 [extracellular] + 1.5288e-07 prot_Q16836 [extracellular] + 1.5288e-07 prot_Q99714 [extracellular] => 3-oxo-(2S)-methylisocapryloyl-CoA [mitochondria] + H+ [mitochondria] + NADH [mitochondria]
   Genes: HSD17B10 and HADHA and HADH

9. (No1) (HMR_3530No1)
   3-oxo-(2S)-methylisocapryloyl-CoA [mitochondria] + CoA [mitochondria] + 1.8769e-05 prot_P40939 [extracellular] + 1.8769e-05 prot_P42765 [extracellular] + 1.8769e-05 prot_P55084 [extracellular] => 4-methyl-pentanoyl-CoA [mitochondria] + propanoyl-CoA [mitochondria]
   Genes: HADHA and HADHB and ACAA2

10. (No1) (HMR_3531No1)
   4-methyl-pentanoyl-CoA [mitochondria] + FAD [mitochondria] + 1.4468e-05 prot_P11310 [extracellular] => 4-methyl-trans-2-pentenoyl-CoA [mitochondria] + FADH2 [mitochondria]
   Genes: ACADM

11. (No1) (HMR_3532No1)
   4-methyl-trans-2-pentenoyl-CoA [mitochondria] + H2O [mitochondria] + 4.9017e-08 prot_P30084 [extracellular] + 4.9017e-08 prot_P40939 [extracellular] + 4.9017e-08 prot_Q08426 [extracellular] => 3(S)-hydroxy-4-methyl-pentanoyl-CoA [mitochondria]
   Genes: HADHA and EHHADH and ECHS1

12. (No1) (HMR_3533No1)
   3(S)-hydroxy-4-methyl-pentanoyl-CoA [mitochondria] + NAD+ [mitochondria] + 1.5288e-07 prot_P40939 [extracellular] + 1.5288e-07 prot_Q16836 [extracellular] + 1.5288e-07 prot_Q99714 [extracellular] => 3-oxo-4-methyl-pentanoyl-CoA [mitochondria] + H+ [mitochondria] + NADH [mitochondria]
   Genes: HSD17B10 and HADHA and HADH

13. (No1) (HMR_3534No1)
   3-oxo-4-methyl-pentanoyl-CoA [mitochondria] + CoA [mitochondria] + 1.8769e-05 prot_P40939 [extracellular] + 1.8769e-05 prot_P42765 [extracellular] + 1.8769e-05 prot_P55084 [extracellular] => acetyl-CoA [mitochondria] + isobutyryl-CoA [mitochondria]
   Genes: HADHA and HADHB and ACAA2

Genes: ACADM, HADHA, EHHADH, ECHS1, HSD17B10, HADH, HADHB, ACAA2, AMACR